AGORA2 Escherichia coli KTE117: Inositol phosphate metabolism
Organism: Escherichia coli KTE117
9 reactions and 9 genes.

- H2O + 1-phosphatidyl-1D-myo-inositol 3,4-bisphosphate(5-) -> 1-phosphatidyl-1D-myo-inositol 3-phosphate(3-) + phosphate in the cytosol. 1-Phosphatidyl-1D-Myo-Inositol-3, 4-Bisphosphate 4-Phosphohydrolase (EC 3.1.3.66), encoded by WIG_RS01090.
- ATP + 1D-myo-inositol 1,4,5-trisphosphate(6-) -> ADP + H+ + 1D-myo-inositol 1,3,4,5-tetrakisphosphate(8-) in the cytosol. Inositol-1, 4, 5-Trisphosphate 3-Kinase, encoded by WP_001612738.1 or WIG_RS17345.
- H2O + 1D-myo-inositol 1-phosphate(2-) -> myo-inositol + phosphate in the cytosol. Myo-Inositol 1-Phosphatase (EC 3.1.3.25), encoded by WIG_RS09280.
- H2O + 1D-myo-Inositol 3,4-bisphosphate -> 1D-myo-inositol 3-phosphate(2-) + phosphate in the cytosol. Inositol-3, 4-Bisphosphate 4-Phosphatase (EC 3.1.3.66), encoded by WIG_RS01090.
- H2O + 1D-myo-inositol 3-phosphate(2-) -> myo-inositol + phosphate in the cytosol. Myo-Inositol 3-Phosphatase (EC 3.1.3.25), encoded by WIG_RS09280.
- H2O + 1D-myo-inositol 4-phosphate(2-) -> myo-inositol + phosphate in the cytosol. Myo-Inositol 4-Phosphatase (EC 3.1.3.25), encoded by WIG_RS09280.
- H2O + myo-inositol hexakisphosphate(12-) <-> myo-inositol 1,3,4,5,6-pentakisphosphate(10-) + phosphate in the cytosol. myo-Inositol-hexakisphosphate 6-phosphohydrolase, encoded by WIG_RS21905 or WP_001132956.1.
- H2O + 1-phosphatidyl-1D-myo-inositol 3,4,5-trisphosphate(7-) <-> phosphatidylinositol 4,5-bisphosphate + phosphate in the cytosol. Phosphatidylinositol-3,4,5-trisphosphate 3-phosphohydrolase, encoded by WP_000491517.1.
- ATP + 1-phosphatidyl-1D-myo-inositol 4-phosphate(3-) <-> ADP + H+ + phosphatidylinositol 4,5-bisphosphate in the cytosol. ATP:1-phosphatidyl-1D-myo-inositol-4-phosphate 5-phosphotransferase, encoded by WP_000818618.1 or WP_000193393.1.